One subsystem of cochliobolus_maize_leaf_community (niazchebuet/mazie_CH), a genome-scale metabolic model of an organism or community that the file does not name: 303 reactions and 426 genes (part 13 of 15).
The model file names no subsystems; reactions are grouped by the subsystem or pathway that their identifiers have in BiGG, VMH, KEGG or MetaCyc, so a group may be only a fragment of its pathway.

18. ATP phosphohydrolase
   H+ [compartment w] + H2O [compartment w] + ATP [compartment w] => H+ [d] + Orthophosphate [compartment w] + ADP [compartment w]
   Genes: GRMZM2G027860 or GRMZM2G135236 or GRMZM2G027860 or GRMZM2G177107 or GRMZM2G027860 or GRMZM2G037335 or GRMZM2G027860 or GRMZM2G006894 or GRMZM2G027860 or GRMZM2G019404 or GRMZM2G027860 or GRMZM2G035520 or GRMZM2G027860 or GRMZM2G104325 or GRMZM2G027860 or GRMZM2G329636 or GRMZM2G027860 or GRMZM2G017305 or GRMZM2G027860 or AC220999.3_FG006 or GRMZM2G135236 or GRMZM2G177107 or GRMZM2G135236 or GRMZM2G037335 or GRMZM2G135236 or GRMZM2G006894 or GRMZM2G135236 or GRMZM2G019404 or GRMZM2G135236 or GRMZM2G035520 or GRMZM2G135236 or GRMZM2G104325 or GRMZM2G135236 or GRMZM2G329636 or GRMZM2G135236 or GRMZM2G017305 or GRMZM2G135236 or AC220999.3_FG006 or GRMZM2G177107 or GRMZM2G037335 or GRMZM2G177107 or GRMZM2G006894 or GRMZM2G177107 or GRMZM2G019404 or GRMZM2G177107 or GRMZM2G035520 or GRMZM2G177107 or GRMZM2G104325 or GRMZM2G177107 or GRMZM2G329636 or GRMZM2G177107 or GRMZM2G017305 or GRMZM2G177107 or AC220999.3_FG006 or GRMZM2G037335 or GRMZM2G006894 or GRMZM2G037335 or GRMZM2G019404 or GRMZM2G037335 or GRMZM2G035520 or GRMZM2G037335 or GRMZM2G104325 or GRMZM2G037335 or GRMZM2G329636 or GRMZM2G037335 or GRMZM2G017305 or GRMZM2G037335 or AC220999.3_FG006 or GRMZM2G006894 or GRMZM2G019404 or GRMZM2G006894 or GRMZM2G035520 or GRMZM2G006894 or GRMZM2G104325 or GRMZM2G006894 or GRMZM2G329636 or GRMZM2G006894 or GRMZM2G017305 or GRMZM2G006894 or AC220999.3_FG006 or GRMZM2G019404 or GRMZM2G035520 or GRMZM2G019404 or GRMZM2G104325 or GRMZM2G019404 or GRMZM2G329636 or GRMZM2G019404 or GRMZM2G017305 or GRMZM2G019404 or AC220999.3_FG006 or GRMZM2G035520 or GRMZM2G104325 or GRMZM2G035520 or GRMZM2G329636 or GRMZM2G035520 or GRMZM2G017305 or GRMZM2G035520 or AC220999.3_FG006 or GRMZM2G104325 or GRMZM2G329636 or GRMZM2G104325 or GRMZM2G017305 or GRMZM2G104325 or AC220999.3_FG006 or GRMZM2G329636 or GRMZM2G017305 or GRMZM2G329636 or AC220999.3_FG006 or GRMZM2G017305 or AC220999.3_FG006 or GRMZM2G145599 or GRMZM2G116858 or GRMZM2G073401 or GRMZM2G035063 or GRMZM2G073401 or GRMZM2G410812 or GRMZM2G035063 or GRMZM2G410812 or GRMZM2G027995 or (GRMZM2G038126 and GRMZM2G090904) or GRMZM5G836471 or GRMZM2G008622 or GRMZM2G006894 or GRMZM2G085236 or GRMZM2G148492 or GRMZM2G413774 or GRMZM2G149994 or GRMZM2G111462 or GRMZM2G125424 or GRMZM2G123922 or GRMZM2G455476 or GRMZM2G319138 or GRMZM5G845163 or GRMZM2G333183 or GRMZM2G165757 or GRMZM2G357034 or cip1 or GRMZM5G825266 or GRMZM2G081541 or GRMZM2G014282 or GRMZM2G012465 or GRMZM2G063060 or GRMZM2G361256 or GRMZM5G891159 or GRMZM2G131785 or GRMZM2G006178 or GRMZM2G162968 or GRMZM2G320206 or GRMZM2G131309 or GRMZM2G074037 or GRMZM2G076526 or GRMZM2G366146 or GRMZM2G036826 or GRMZM2G166889 or GRMZM2G113203 or GRMZM2G475360 or mrpa3 or GRMZM2G081573 or GRMZM5G874756 or GRMZM2G111511 or GRMZM2G143756 or GRMZM2G014089 or GRMZM2G004040 or GRMZM2G361066 or GRMZM2G400533 or GRMZM5G892675 or GRMZM2G096764 or GRMZM2G060045 or GRMZM2G474658 or GRMZM2G163658 or GRMZM2G157564 or GRMZM2G060824 or GRMZM2G451483 or GRMZM2G155746 or GRMZM2G082385 or GRMZM5G843537 or GRMZM2G153961 or GRMZM2G327032 or GRMZM2G142870 or GRMZM2G058491 or IDP88 or GRMZM2G119345 or GRMZM2G085111 or GRMZM2G113056 or GRMZM2G415529 or lon1 or GRMZM2G040079 or GRMZM2G096952 or GRMZM5G832772 or GRMZM2G355523 or GRMZM2G479906 or GRMZM2G334162 or GRMZM2G319125 or GRMZM5G868168 or GRMZM2G077361 or GRMZM5G817964 or mha1 or GRMZM2G018074 or hsp101 or GRMZM2G405052 or GRMZM2G036940 or AC188710.4_FGP006 or GRMZM2G032505 or GRMZM2G534116 or GRMZM2G029506 or GRMZM2G310144 or AC209050.3_FGP001 or GRMZM2G075584 or GRMZM2G126361 or GRMZM2G134749 or GRMZM2G453388 or GRMZM2G099619 or GRMZM2G013890 or GRMZM2G064603 or GRMZM2G027282 or GRMZM2G135291 or GRMZM2G072865 or GRMZM5G843192 or GRMZM2G172230 or GRMZM2G049021 or GRMZM2G060561 or GRMZM2G158136 or GRMZM2G432480 or GRMZM2G042758 or AC233949.1_FGP004 or GRMZM2G177314 or GRMZM2G072071 or GRMZM2G146034 or GRMZM2G003411 or GRMZM2G343139 or GRMZM2G046024 or GRMZM2G451792 or GRMZM2G075336 or GRMZM2G004748 or GRMZM2G163193 or GRMZM2G103186 or GRMZM2G091478 or GRMZM2G341058 or GRMZM2G031954 or GRMZM2G441722 or GRMZM2G139894 or GRMZM2G315264 or GRMZM2G421495 or GRMZM2G126453 or GRMZM2G308860 or GRMZM2G086730 or GRMZM2G066101 or GRMZM2G094490 or GRMZM2G143139 or GRMZM5G874955 or GRMZM2G463032 or GRMZM2G156069 or GRMZM2G349243 or AC233882.1_FGP003 or GRMZM5G833207 or GRMZM2G035276 or GRMZM2G025860 or GRMZM2G000614 or GRMZM2G049877 or GRMZM2G006452 or GRMZM2G432390 or GRMZM2G375807 or GRMZM2G074241 or GRMZM2G049351 or GRMZM5G874082 or GRMZM2G009464 or GRMZM2G035520 or GRMZM2G119894 or GRMZM2G118243 or GRMZM2G159307 or GRMZM2G018607 or GRMZM2G144821 or GRMZM2G052403 or GRMZM2G105570 or GRMZM2G116634 or GRMZM2G387383 or GRMZM2G157621 or GRMZM2G109527 or GRMZM2G167658 or GRMZM2G365957 or GRMZM2G001084 or GRMZM2G149567 or GRMZM2G388539 or GRMZM2G479018 or GRMZM2G177812 or GRMZM2G032218 or GRMZM2G084181 or GRMZM2G407032 or GRMZM2G329222 or GRMZM2G461593 or GRMZM5G851215 or GRMZM2G072850 or mha2 or GRMZM2G391815 or GRMZM2G135199 or GRMZM2G036765 or GRMZM2G430675 or GRMZM5G870629 or GRMZM2G142249 or GRMZM2G315375 or GRMZM2G416069 or GRMZM2G477872 or AC234203.1_FGP004 or GRMZM2G099542 or GRMZM2G143625 or GRMZM2G130121 or GRMZM2G042074 or GRMZM2G109121 or GRMZM2G320325 or GRMZM2G032936 or GRMZM2G054332 or GRMZM2G401769 or GRMZM5G813886 or GRMZM2G703490 or lpa1 or GRMZM2G008122 or GRMZM2G455557 or GRMZM2G148374 or GRMZM2G172183 or GRMZM2G068259 or GRMZM5G862663 or GRMZM2G157018 or GRMZM5G862663 or GRMZM5G825759 or GRMZM5G862663 or GRMZM2G000223 or GRMZM5G862663 or AC199911.5_FGP001 or GRMZM5G862663 or GRMZM2G398062 or GRMZM5G862663 or GRMZM2G059117 or GRMZM5G862663 or GRMZM2G078468 or GRMZM5G862663 or GRMZM2G326945 or GRMZM5G862663 or GRMZM2G008232 or GRMZM5G862663 or GRMZM2G158131 or GRMZM5G862663 or GRMZM2G158766 or GRMZM5G862663 or GRMZM2G063271 or GRMZM5G862663 or GRMZM2G319074 or GRMZM5G862663 or atpI or GRMZM5G862663 or atpB or GRMZM5G862663 or atp4 or GRMZM5G862663 or GRMZM2G036685 or GRMZM5G862663 or GRMZM2G079777 or GRMZM5G862663 or GRMZM2G305757 or GRMZM5G862663 or GRMZM2G359735 or GRMZM5G862663 or vpp1 or GRMZM5G862663 or GRMZM2G066111 or GRMZM5G862663 or atpH or GRMZM5G862663 or GRMZM2G109418 or GRMZM5G862663 or GRMZM2G470035 or GRMZM5G862663 or GRMZM2G094497 or GRMZM5G862663 or sal1 or GRMZM5G862663 or GRMZM2G080423 or GRMZM5G862663 or GRMZM2G321725 or GRMZM5G862663 or GRMZM2G048375 or GRMZM5G862663 or GRMZM2G391833 or GRMZM5G862663 or GRMZM2G021331 or GRMZM5G862663 or GRMZM2G150367 or GRMZM5G862663 or GRMZM2G372709 or GRMZM5G862663 or AC194341.4_FGP002 or GRMZM5G862663 or GRMZM2G157758 or GRMZM5G862663 or GRMZM5G867882 or GRMZM5G862663 or GRMZM2G030167 or GRMZM5G862663 or GRMZM2G070807 or GRMZM5G862663 or GRMZM5G898887 or GRMZM5G862663 or GRMZM2G354621 or GRMZM5G862663 or GRMZM2G354615 or GRMZM5G862663 or GRMZM2G138220 or GRMZM5G862663 or GRMZM2G048907 or GRMZM5G862663 or GRMZM2G019999 or GRMZM5G862663 or GRMZM5G893252 or GRMZM5G862663 or atp6 or GRMZM5G862663 or GRMZM2G332102 or GRMZM5G862663 or GRMZM2G701024 or GRMZM5G862663 or GRMZM2G181151 or GRMZM5G862663 or GRMZM2G701207 or GRMZM5G862663 or GRMZM2G062854 or GRMZM5G862663 or GRMZM2G401040 or GRMZM5G862663 or GRMZM2G128877 or GRMZM5G862663 or GRMZM2G391831 or GRMZM5G862663 or GRMZM2G364172 or GRMZM5G862663 or GRMZM2G118558 or GRMZM5G862663 or GRMZM2G156068 or GRMZM5G862663 or GRMZM2G042380 or GRMZM5G862663 or GRMZM2G025171 or GRMZM5G862663 or GRMZM2G114052 or GRMZM5G862663 or GRMZM2G421857 or GRMZM5G862663 or GRMZM2G470307 or GRMZM5G862663 or GRMZM2G078839 or GRMZM5G862663 or GRMZM2G028774 or GRMZM5G862663 or GRMZM2G016068 or GRMZM5G862663 or GRMZM2G069229 or GRMZM5G862663 or GRMZM2G041275 or GRMZM5G862663 or GRMZM2G070360 or GRMZM5G862663 or GRMZM2G052088 or GRMZM5G862663 or GRMZM2G042078 or GRMZM5G862663 or GRMZM2G143234 or GRMZM5G862663 or GRMZM2G143128 or GRMZM5G862663 or GRMZM2G011980 or GRMZM5G862663 or GRMZM2G449987 or GRMZM5G862663 or GRMZM2G021635 or GRMZM5G862663 or GRMZM2G154344 or GRMZM5G862663 or GRMZM2G100872 or GRMZM5G862663 or GRMZM2G015844 or GRMZM5G862663 or GRMZM2G171628 or GRMZM5G862663 or GRMZM2G336839 or GRMZM5G862663 or GRMZM2G429727 or GRMZM5G862663 or GRMZM2G163233 or GRMZM5G862663 or GRMZM2G146292 or GRMZM5G862663 or GRMZM2G331417 or GRMZM5G862663 or GRMZM2G367206 or GRMZM5G862663 or GRMZM2G319022 or GRMZM5G862663 or GRMZM2G069458 or GRMZM5G862663 or GRMZM2G009638 or GRMZM5G862663 or GRMZM2G086869 or GRMZM5G862663 or GRMZM2G045550 or GRMZM5G862663 or GRMZM2G041456 or GRMZM5G862663 or GRMZM2G475897 or GRMZM5G862663 or ndhK or GRMZM5G862663 or GRMZM2G448389 or GRMZM5G862663 or GRMZM2G093855 or GRMZM5G862663 or GRMZM2G131575 or GRMZM2G157018 or GRMZM5G825759 or GRMZM2G157018 or GRMZM2G000223 or GRMZM2G157018 or AC199911.5_FGP001 or GRMZM2G157018 or GRMZM2G398062 or GRMZM2G157018 or GRMZM2G059117 or GRMZM2G157018 or GRMZM2G078468 or GRMZM2G157018 or GRMZM2G326945 or GRMZM2G157018 or GRMZM2G008232 or GRMZM2G157018 or GRMZM2G158131 or GRMZM2G157018 or GRMZM2G158766 or GRMZM2G157018 or GRMZM2G063271 or GRMZM2G157018 or GRMZM2G319074 or GRMZM2G157018 or atpI or GRMZM2G157018 or atpB or GRMZM2G157018 or atp4 or GRMZM2G157018 or GRMZM2G036685 or GRMZM2G157018 or GRMZM2G079777 or GRMZM2G157018 or GRMZM2G305757 or GRMZM2G157018 or GRMZM2G359735 or GRMZM2G157018 or vpp1 or GRMZM2G157018 or GRMZM2G066111 or GRMZM2G157018 or atpH or GRMZM2G157018 or GRMZM2G109418 or GRMZM2G157018 or GRMZM2G470035 or GRMZM2G157018 or GRMZM2G094497 or GRMZM2G157018 or sal1 or GRMZM2G157018 or GRMZM2G080423 or GRMZM2G157018 or GRMZM2G321725 or GRMZM2G157018 or GRMZM2G048375 or GRMZM2G157018 or GRMZM2G391833 or GRMZM2G157018 or GRMZM2G021331 or GRMZM2G157018 or GRMZM2G150367 or GRMZM2G157018 or GRMZM2G372709 or GRMZM2G157018 or AC194341.4_FGP002 or GRMZM2G157018 or GRMZM2G157758 or GRMZM2G157018 or GRMZM5G867882 or GRMZM2G157018 or GRMZM2G030167 or GRMZM2G157018 or GRMZM2G070807 or GRMZM2G157018 or GRMZM5G898887 or GRMZM2G157018 or GRMZM2G354621 or GRMZM2G157018 or GRMZM2G354615 or GRMZM2G157018 or GRMZM2G138220 or GRMZM2G157018 or GRMZM2G048907 or GRMZM2G157018 or GRMZM2G019999 or GRMZM2G157018 or GRMZM5G893252 or GRMZM2G157018 or atp6 or GRMZM2G157018 or GRMZM2G332102 or GRMZM2G157018 or GRMZM2G701024 or GRMZM2G157018 or GRMZM2G181151 or GRMZM2G157018 or GRMZM2G701207 or GRMZM2G157018 or GRMZM2G062854 or GRMZM2G157018 or GRMZM2G401040 or GRMZM2G157018 or GRMZM2G128877 or GRMZM2G157018 or GRMZM2G391831 or GRMZM2G157018 or GRMZM2G364172 or GRMZM2G157018 or GRMZM2G118558 or GRMZM2G157018 or GRMZM2G156068 or GRMZM2G157018 or GRMZM2G042380 or GRMZM2G157018 or GRMZM2G025171 or GRMZM2G157018 or GRMZM2G114052 or GRMZM2G157018 or GRMZM2G421857 or GRMZM2G157018 or GRMZM2G470307 or GRMZM2G157018 or GRMZM2G078839 or GRMZM2G157018 or GRMZM2G028774 or GRMZM2G157018 or GRMZM2G016068 or GRMZM2G157018 or GRMZM2G069229 or GRMZM2G157018 or GRMZM2G041275 or GRMZM2G157018 or GRMZM2G070360 or GRMZM2G157018 or GRMZM2G052088 or GRMZM2G157018 or GRMZM2G042078 or GRMZM2G157018 or GRMZM2G143234 or GRMZM2G157018 or GRMZM2G143128 or GRMZM2G157018 or GRMZM2G011980 or GRMZM2G157018 or GRMZM2G449987 or GRMZM2G157018 or GRMZM2G021635 or GRMZM2G157018 or GRMZM2G154344 or GRMZM2G157018 or GRMZM2G100872 or GRMZM2G157018 or GRMZM2G015844 or GRMZM2G157018 or GRMZM2G171628 or GRMZM2G157018 or GRMZM2G336839 or GRMZM2G157018 or GRMZM2G429727 or GRMZM2G157018 or GRMZM2G163233 or GRMZM2G157018 or GRMZM2G146292 or GRMZM2G157018 or GRMZM2G331417 or GRMZM2G157018 or GRMZM2G367206 or GRMZM2G157018 or GRMZM2G319022 or GRMZM2G157018 or GRMZM2G069458 or GRMZM2G157018 or GRMZM2G009638 or GRMZM2G157018 or GRMZM2G086869 or GRMZM2G157018 or GRMZM2G045550 or GRMZM2G157018 or GRMZM2G041456 or GRMZM2G157018 or GRMZM2G475897 or GRMZM2G157018 or ndhK or GRMZM2G157018 or GRMZM2G448389 or GRMZM2G157018 or GRMZM2G093855 or GRMZM2G157018 or GRMZM2G131575 or GRMZM5G825759 or GRMZM2G000223 or GRMZM5G825759 or AC199911.5_FGP001 or GRMZM5G825759 or GRMZM2G398062 or GRMZM5G825759 or GRMZM2G059117 or GRMZM5G825759 or GRMZM2G078468 or GRMZM5G825759 or GRMZM2G326945 or GRMZM5G825759 or GRMZM2G008232 or GRMZM5G825759 or GRMZM2G158131 or GRMZM5G825759 or GRMZM2G158766 or GRMZM5G825759 or GRMZM2G063271 or GRMZM5G825759 or GRMZM2G319074 or GRMZM5G825759 or atpI or GRMZM5G825759 or atpB or GRMZM5G825759 or atp4 or GRMZM5G825759 or GRMZM2G036685 or GRMZM5G825759 or GRMZM2G079777 or GRMZM5G825759 or GRMZM2G305757 or GRMZM5G825759 or GRMZM2G359735 or GRMZM5G825759 or vpp1 or GRMZM5G825759 or GRMZM2G066111 or GRMZM5G825759 or atpH or GRMZM5G825759 or GRMZM2G109418 or GRMZM5G825759 or GRMZM2G470035 or GRMZM5G825759 or GRMZM2G094497 or GRMZM5G825759 or sal1 or GRMZM5G825759 or GRMZM2G080423 or GRMZM5G825759 or GRMZM2G321725 or GRMZM5G825759 or GRMZM2G048375 or GRMZM5G825759 or GRMZM2G391833 or GRMZM5G825759 or GRMZM2G021331 or GRMZM5G825759 or GRMZM2G150367 or GRMZM5G825759 or GRMZM2G372709 or GRMZM5G825759 or AC194341.4_FGP002 or GRMZM5G825759 or GRMZM2G157758 or GRMZM5G825759 or GRMZM5G867882 or GRMZM5G825759 or GRMZM2G030167 or GRMZM5G825759 or GRMZM2G070807 or GRMZM5G825759 or GRMZM5G898887 or GRMZM5G825759 or GRMZM2G354621 or GRMZM5G825759 or GRMZM2G354615 or GRMZM5G825759 or GRMZM2G138220 or GRMZM5G825759 or GRMZM2G048907 or GRMZM5G825759 or GRMZM2G019999 or GRMZM5G825759 or GRMZM5G893252 or GRMZM5G825759 or atp6 or GRMZM5G825759 or GRMZM2G332102 or GRMZM5G825759 or GRMZM2G701024 or GRMZM5G825759 or GRMZM2G181151 or GRMZM5G825759 or GRMZM2G701207 or GRMZM5G825759 or GRMZM2G062854 or GRMZM5G825759 or GRMZM2G401040 or GRMZM5G825759 or GRMZM2G128877 or GRMZM5G825759 or GRMZM2G391831 or GRMZM5G825759 or GRMZM2G364172 or GRMZM5G825759 or GRMZM2G118558 or GRMZM5G825759 or GRMZM2G156068 or GRMZM5G825759 or GRMZM2G042380 or GRMZM5G825759 or GRMZM2G025171 or GRMZM5G825759 or GRMZM2G114052 or GRMZM5G825759 or GRMZM2G421857 or GRMZM5G825759 or GRMZM2G470307 or GRMZM5G825759 or GRMZM2G078839 or GRMZM5G825759 or GRMZM2G028774 or GRMZM5G825759 or GRMZM2G016068 or GRMZM5G825759 or GRMZM2G069229 or GRMZM5G825759 or GRMZM2G041275 or GRMZM5G825759 or GRMZM2G070360 or GRMZM5G825759 or GRMZM2G052088 or GRMZM5G825759 or GRMZM2G042078 or GRMZM5G825759 or GRMZM2G143234 or GRMZM5G825759 or GRMZM2G143128 or GRMZM5G825759 or GRMZM2G011980 or GRMZM5G825759 or GRMZM2G449987 or GRMZM5G825759 or GRMZM2G021635 or GRMZM5G825759 or GRMZM2G154344 or GRMZM5G825759 or GRMZM2G100872 or GRMZM5G825759 or GRMZM2G015844 or GRMZM5G825759 or GRMZM2G171628 or GRMZM5G825759 or GRMZM2G336839 or GRMZM5G825759 or GRMZM2G429727 or GRMZM5G825759 or GRMZM2G163233 or GRMZM5G825759 or GRMZM2G146292 or GRMZM5G825759 or GRMZM2G331417 or GRMZM5G825759 or GRMZM2G367206 or GRMZM5G825759 or GRMZM2G319022 or GRMZM5G825759 or GRMZM2G069458 or GRMZM5G825759 or GRMZM2G009638 or GRMZM5G825759 or GRMZM2G086869 or GRMZM5G825759 or GRMZM2G045550 or GRMZM5G825759 or GRMZM2G041456 or GRMZM5G825759 or GRMZM2G475897 or GRMZM5G825759 or ndhK or GRMZM5G825759 or GRMZM2G448389 or GRMZM5G825759 or GRMZM2G093855 or GRMZM5G825759 or GRMZM2G131575 or GRMZM2G000223 or AC199911.5_FGP001 or GRMZM2G000223 or GRMZM2G398062 or GRMZM2G000223 or GRMZM2G059117 or GRMZM2G000223 or GRMZM2G078468 or GRMZM2G000223 or GRMZM2G326945 or GRMZM2G000223 or GRMZM2G008232 or GRMZM2G000223 or GRMZM2G158131 or GRMZM2G000223 or GRMZM2G158766 or GRMZM2G000223 or GRMZM2G063271 or GRMZM2G000223 or GRMZM2G319074 or GRMZM2G000223 or atpI or GRMZM2G000223 or atpB or GRMZM2G000223 or atp4 or GRMZM2G000223 or GRMZM2G036685 or GRMZM2G000223 or GRMZM2G079777 or GRMZM2G000223 or GRMZM2G305757 or GRMZM2G000223 or GRMZM2G359735 or GRMZM2G000223 or vpp1 or GRMZM2G000223 or GRMZM2G066111 or GRMZM2G000223 or atpH or GRMZM2G000223 or GRMZM2G109418 or GRMZM2G000223 or GRMZM2G470035 or GRMZM2G000223 or GRMZM2G094497 or GRMZM2G000223 or sal1 or GRMZM2G000223 or GRMZM2G080423 or GRMZM2G000223 or GRMZM2G321725 or GRMZM2G000223 or GRMZM2G048375 or GRMZM2G000223 or GRMZM2G391833 or GRMZM2G000223 or GRMZM2G021331 or GRMZM2G000223 or GRMZM2G150367 or GRMZM2G000223 or GRMZM2G372709 or GRMZM2G000223 or AC194341.4_FGP002 or GRMZM2G000223 or GRMZM2G157758 or GRMZM2G000223 or GRMZM5G867882 or GRMZM2G000223 or GRMZM2G030167 or GRMZM2G000223 or GRMZM2G070807 or GRMZM2G000223 or GRMZM5G898887 or GRMZM2G000223 or GRMZM2G354621 or GRMZM2G000223 or GRMZM2G354615 or GRMZM2G000223 or GRMZM2G138220 or GRMZM2G000223 or GRMZM2G048907 or GRMZM2G000223 or GRMZM2G019999 or GRMZM2G000223 or GRMZM5G893252 or GRMZM2G000223 or atp6 or GRMZM2G000223 or GRMZM2G332102 or GRMZM2G000223 or GRMZM2G701024 or GRMZM2G000223 or GRMZM2G181151 or GRMZM2G000223 or GRMZM2G701207 or GRMZM2G000223 or GRMZM2G062854 or GRMZM2G000223 or GRMZM2G401040 or GRMZM2G000223 or GRMZM2G128877 or GRMZM2G000223 or GRMZM2G391831 or GRMZM2G000223 or GRMZM2G364172 or GRMZM2G000223 or GRMZM2G118558 or GRMZM2G000223 or GRMZM2G156068 or GRMZM2G000223 or GRMZM2G042380 or GRMZM2G000223 or GRMZM2G025171 or GRMZM2G000223 or GRMZM2G114052 or GRMZM2G000223 or GRMZM2G421857 or GRMZM2G000223 or GRMZM2G470307 or GRMZM2G000223 or GRMZM2G078839 or GRMZM2G000223 or GRMZM2G028774 or GRMZM2G000223 or GRMZM2G016068 or GRMZM2G000223 or GRMZM2G069229 or GRMZM2G000223 or GRMZM2G041275 or GRMZM2G000223 or GRMZM2G070360 or GRMZM2G000223 or GRMZM2G052088 or GRMZM2G000223 or GRMZM2G042078 or GRMZM2G000223 or GRMZM2G143234 or GRMZM2G000223 or GRMZM2G143128 or GRMZM2G000223 or GRMZM2G011980 or GRMZM2G000223 or GRMZM2G449987 or GRMZM2G000223 or GRMZM2G021635 or GRMZM2G000223 or GRMZM2G154344 or GRMZM2G000223 or GRMZM2G100872 or GRMZM2G000223 or GRMZM2G015844 or GRMZM2G000223 or GRMZM2G171628 or GRMZM2G000223 or GRMZM2G336839 or GRMZM2G000223 or GRMZM2G429727 or GRMZM2G000223 or GRMZM2G163233 or GRMZM2G000223 or GRMZM2G146292 or GRMZM2G000223 or GRMZM2G331417 or GRMZM2G000223 or GRMZM2G367206 or GRMZM2G000223 or GRMZM2G319022 or GRMZM2G000223 or GRMZM2G069458 or GRMZM2G000223 or GRMZM2G009638 or GRMZM2G000223 or GRMZM2G086869 or GRMZM2G000223 or GRMZM2G045550 or GRMZM2G000223 or GRMZM2G041456 or GRMZM2G000223 or GRMZM2G475897 or GRMZM2G000223 or ndhK or GRMZM2G000223 or GRMZM2G448389 or GRMZM2G000223 or GRMZM2G093855 or GRMZM2G000223 or GRMZM2G131575 or AC199911.5_FGP001 or GRMZM2G398062 or AC199911.5_FGP001 or GRMZM2G059117 or AC199911.5_FGP001 or GRMZM2G078468 or AC199911.5_FGP001 or GRMZM2G326945 or AC199911.5_FGP001 or GRMZM2G008232 or AC199911.5_FGP001 or GRMZM2G158131 or AC199911.5_FGP001 or GRMZM2G158766 or AC199911.5_FGP001 or GRMZM2G063271 or AC199911.5_FGP001 or GRMZM2G319074 or AC199911.5_FGP001 or atpI or AC199911.5_FGP001 or atpB or AC199911.5_FGP001 or atp4 or AC199911.5_FGP001 or GRMZM2G036685 or AC199911.5_FGP001 or GRMZM2G079777 or AC199911.5_FGP001 or GRMZM2G305757 or AC199911.5_FGP001 or GRMZM2G359735 or AC199911.5_FGP001 or vpp1 or AC199911.5_FGP001 or GRMZM2G066111 or AC199911.5_FGP001 or atpH or AC199911.5_FGP001 or GRMZM2G109418 or AC199911.5_FGP001 or GRMZM2G470035 or AC199911.5_FGP001 or GRMZM2G094497 or AC199911.5_FGP001 or sal1 or AC199911.5_FGP001 or GRMZM2G080423 or AC199911.5_FGP001 or GRMZM2G321725 or AC199911.5_FGP001 or GRMZM2G048375 or AC199911.5_FGP001 or GRMZM2G391833 or AC199911.5_FGP001 or GRMZM2G021331 or AC199911.5_FGP001 or GRMZM2G150367 or AC199911.5_FGP001 or GRMZM2G372709 or AC199911.5_FGP001 or AC194341.4_FGP002 or AC199911.5_FGP001 or GRMZM2G157758 or AC199911.5_FGP001 or GRMZM5G867882 or AC199911.5_FGP001 or GRMZM2G030167 or AC199911.5_FGP001 or GRMZM2G070807 or AC199911.5_FGP001 or GRMZM5G898887 or AC199911.5_FGP001 or GRMZM2G354621 or AC199911.5_FGP001 or GRMZM2G354615 or AC199911.5_FGP001 or GRMZM2G138220 or AC199911.5_FGP001 or GRMZM2G048907 or AC199911.5_FGP001 or GRMZM2G019999 or AC199911.5_FGP001 or GRMZM5G893252 or AC199911.5_FGP001 or atp6 or AC199911.5_FGP001 or GRMZM2G332102 or AC199911.5_FGP001 or GRMZM2G701024 or AC199911.5_FGP001 or GRMZM2G181151 or AC199911.5_FGP001 or GRMZM2G701207 or AC199911.5_FGP001 or GRMZM2G062854 or AC199911.5_FGP001 or GRMZM2G401040 or AC199911.5_FGP001 or GRMZM2G128877 or AC199911.5_FGP001 or GRMZM2G391831 or AC199911.5_FGP001 or GRMZM2G364172 or AC199911.5_FGP001 or GRMZM2G118558 or AC199911.5_FGP001 or GRMZM2G156068 or AC199911.5_FGP001 or GRMZM2G042380 or AC199911.5_FGP001 or GRMZM2G025171 or AC199911.5_FGP001 or GRMZM2G114052 or AC199911.5_FGP001 or GRMZM2G421857 or AC199911.5_FGP001 or GRMZM2G470307 or AC199911.5_FGP001 or GRMZM2G078839 or AC199911.5_FGP001 or GRMZM2G028774 or AC199911.5_FGP001 or GRMZM2G016068 or AC199911.5_FGP001 or GRMZM2G069229 or AC199911.5_FGP001 or GRMZM2G041275 or AC199911.5_FGP001 or GRMZM2G070360 or AC199911.5_FGP001 or GRMZM2G052088 or AC199911.5_FGP001 or GRMZM2G042078 or AC199911.5_FGP001 or GRMZM2G143234 or AC199911.5_FGP001 or GRMZM2G143128 or AC199911.5_FGP001 or GRMZM2G011980 or AC199911.5_FGP001 or GRMZM2G449987 or AC199911.5_FGP001 or GRMZM2G021635 or AC199911.5_FGP001 or GRMZM2G154344 or AC199911.5_FGP001 or GRMZM2G100872 or AC199911.5_FGP001 or GRMZM2G015844 or AC199911.5_FGP001 or GRMZM2G171628 or AC199911.5_FGP001 or GRMZM2G336839 or AC199911.5_FGP001 or GRMZM2G429727 or AC199911.5_FGP001 or GRMZM2G163233 or AC199911.5_FGP001 or GRMZM2G146292 or AC199911.5_FGP001 or GRMZM2G331417 or AC199911.5_FGP001 or GRMZM2G367206 or AC199911.5_FGP001 or GRMZM2G319022 or AC199911.5_FGP001 or GRMZM2G069458 or AC199911.5_FGP001 or GRMZM2G009638 or AC199911.5_FGP001 or GRMZM2G086869 or AC199911.5_FGP001 or GRMZM2G045550 or AC199911.5_FGP001 or GRMZM2G041456 or AC199911.5_FGP001 or GRMZM2G475897 or AC199911.5_FGP001 or ndhK or AC199911.5_FGP001 or GRMZM2G448389 or AC199911.5_FGP001 or GRMZM2G093855 or AC199911.5_FGP001 or GRMZM2G131575 or GRMZM2G398062 or GRMZM2G059117 or GRMZM2G398062 or GRMZM2G078468 or GRMZM2G398062 or GRMZM2G326945 or GRMZM2G398062 or GRMZM2G008232 or GRMZM2G398062 or GRMZM2G158131 or GRMZM2G398062 or GRMZM2G158766 or GRMZM2G398062 or GRMZM2G063271 or GRMZM2G398062 or GRMZM2G319074 or GRMZM2G398062 or atpI or GRMZM2G398062 or atpB or GRMZM2G398062 or atp4 or GRMZM2G398062 or GRMZM2G036685 or GRMZM2G398062 or GRMZM2G079777 or GRMZM2G398062 or GRMZM2G305757 or GRMZM2G398062 or GRMZM2G359735 or GRMZM2G398062 or vpp1 or GRMZM2G398062 or GRMZM2G066111 or GRMZM2G398062 or atpH or GRMZM2G398062 or GRMZM2G109418 or GRMZM2G398062 or GRMZM2G470035 or GRMZM2G398062 or GRMZM2G094497 or GRMZM2G398062 or sal1 or GRMZM2G398062 or GRMZM2G080423 or GRMZM2G398062 or GRMZM2G321725 or GRMZM2G398062 or GRMZM2G048375 or GRMZM2G398062 or GRMZM2G391833 or GRMZM2G398062 or GRMZM2G021331 or GRMZM2G398062 or GRMZM2G150367 or GRMZM2G398062 or GRMZM2G372709 or GRMZM2G398062 or AC194341.4_FGP002 or GRMZM2G398062 or GRMZM2G157758 or GRMZM2G398062 or GRMZM5G867882 or GRMZM2G398062 or GRMZM2G030167 or GRMZM2G398062 or GRMZM2G070807 or GRMZM2G398062 or GRMZM5G898887 or GRMZM2G398062 or GRMZM2G354621 or GRMZM2G398062 or GRMZM2G354615 or GRMZM2G398062 or GRMZM2G138220 or GRMZM2G398062 or GRMZM2G048907 or GRMZM2G398062 or GRMZM2G019999 or GRMZM2G398062 or GRMZM5G893252 or GRMZM2G398062 or atp6 or GRMZM2G398062 or GRMZM2G332102 or GRMZM2G398062 or GRMZM2G701024 or GRMZM2G398062 or GRMZM2G181151 or GRMZM2G398062 or GRMZM2G701207 or GRMZM2G398062 or GRMZM2G062854 or GRMZM2G398062 or GRMZM2G401040 or GRMZM2G398062 or GRMZM2G128877 or GRMZM2G398062 or GRMZM2G391831 or GRMZM2G398062 or GRMZM2G364172 or GRMZM2G398062 or GRMZM2G118558 or GRMZM2G398062 or GRMZM2G156068 or GRMZM2G398062 or GRMZM2G042380 or GRMZM2G398062 or GRMZM2G025171 or GRMZM2G398062 or GRMZM2G114052 or GRMZM2G398062 or GRMZM2G421857 or GRMZM2G398062 or GRMZM2G470307 or GRMZM2G398062 or GRMZM2G078839 or GRMZM2G398062 or GRMZM2G028774 or GRMZM2G398062 or GRMZM2G016068 or GRMZM2G398062 or GRMZM2G069229 or GRMZM2G398062 or GRMZM2G041275 or GRMZM2G398062 or GRMZM2G070360 or GRMZM2G398062 or GRMZM2G052088 or GRMZM2G398062 or GRMZM2G042078 or GRMZM2G398062 or GRMZM2G143234 or GRMZM2G398062 or GRMZM2G143128 or GRMZM2G398062 or GRMZM2G011980 or GRMZM2G398062 or GRMZM2G449987 or GRMZM2G398062 or GRMZM2G021635 or GRMZM2G398062 or GRMZM2G154344 or GRMZM2G398062 or GRMZM2G100872 or GRMZM2G398062 or GRMZM2G015844 or GRMZM2G398062 or GRMZM2G171628 or GRMZM2G398062 or GRMZM2G336839 or GRMZM2G398062 or GRMZM2G429727 or GRMZM2G398062 or GRMZM2G163233 or GRMZM2G398062 or GRMZM2G146292 or GRMZM2G398062 or GRMZM2G331417 or GRMZM2G398062 or GRMZM2G367206 or GRMZM2G398062 or GRMZM2G319022 or GRMZM2G398062 or GRMZM2G069458 or GRMZM2G398062 or GRMZM2G009638 or GRMZM2G398062 or GRMZM2G086869 or GRMZM2G398062 or GRMZM2G045550 or GRMZM2G398062 or GRMZM2G041456 or GRMZM2G398062 or GRMZM2G475897 or GRMZM2G398062 or ndhK or GRMZM2G398062 or GRMZM2G448389 or GRMZM2G398062 or GRMZM2G093855 or GRMZM2G398062 or GRMZM2G131575 or GRMZM2G059117 or GRMZM2G078468 or GRMZM2G059117 or GRMZM2G326945 or GRMZM2G059117 or GRMZM2G008232 or GRMZM2G059117 or GRMZM2G158131 or GRMZM2G059117 or GRMZM2G158766 or GRMZM2G059117 or GRMZM2G063271 or GRMZM2G059117 or GRMZM2G319074 or GRMZM2G059117 or atpI or GRMZM2G059117 or atpB or GRMZM2G059117 or atp4 or GRMZM2G059117 or GRMZM2G036685 or GRMZM2G059117 or GRMZM2G079777 or GRMZM2G059117 or GRMZM2G305757 or GRMZM2G059117 or GRMZM2G359735 or GRMZM2G059117 or vpp1 or GRMZM2G059117 or GRMZM2G066111 or GRMZM2G059117 or atpH or GRMZM2G059117 or GRMZM2G109418 or GRMZM2G059117 or GRMZM2G470035 or GRMZM2G059117 or GRMZM2G094497 or GRMZM2G059117 or sal1 or GRMZM2G059117 or GRMZM2G080423 or GRMZM2G059117 or GRMZM2G321725 or GRMZM2G059117 or GRMZM2G048375 or GRMZM2G059117 or GRMZM2G391833 or GRMZM2G059117 or GRMZM2G021331 or GRMZM2G059117 or GRMZM2G150367 or GRMZM2G059117 or GRMZM2G372709 or GRMZM2G059117 or AC194341.4_FGP002 or GRMZM2G059117 or GRMZM2G157758 or GRMZM2G059117 or GRMZM5G867882 or GRMZM2G059117 or GRMZM2G030167 or GRMZM2G059117 or GRMZM2G070807 or GRMZM2G059117 or GRMZM5G898887 or GRMZM2G059117 or GRMZM2G354621 or GRMZM2G059117 or GRMZM2G354615 or GRMZM2G059117 or GRMZM2G138220 or GRMZM2G059117 or GRMZM2G048907 or GRMZM2G059117 or GRMZM2G019999 or GRMZM2G059117 or GRMZM5G893252 or GRMZM2G059117 or atp6 or GRMZM2G059117 or GRMZM2G332102 or GRMZM2G059117 or GRMZM2G701024 or GRMZM2G059117 or GRMZM2G181151 or GRMZM2G059117 or GRMZM2G701207 or GRMZM2G059117 or GRMZM2G062854 or GRMZM2G059117 or GRMZM2G401040 or GRMZM2G059117 or GRMZM2G128877 or GRMZM2G059117 or GRMZM2G391831 or GRMZM2G059117 or GRMZM2G364172 or GRMZM2G059117 or GRMZM2G118558 or GRMZM2G059117 or GRMZM2G156068 or GRMZM2G059117 or GRMZM2G042380 or GRMZM2G059117 or GRMZM2G025171 or GRMZM2G059117 or GRMZM2G114052 or GRMZM2G059117 or GRMZM2G421857 or GRMZM2G059117 or GRMZM2G470307 or GRMZM2G059117 or GRMZM2G078839 or GRMZM2G059117 or GRMZM2G028774 or GRMZM2G059117 or GRMZM2G016068 or GRMZM2G059117 or GRMZM2G069229 or GRMZM2G059117 or GRMZM2G041275 or GRMZM2G059117 or GRMZM2G070360 or GRMZM2G059117 or GRMZM2G052088 or GRMZM2G059117 or GRMZM2G042078 or GRMZM2G059117 or GRMZM2G143234 or GRMZM2G059117 or GRMZM2G143128 or GRMZM2G059117 or GRMZM2G011980 or GRMZM2G059117 or GRMZM2G449987 or GRMZM2G059117 or GRMZM2G021635 or GRMZM2G059117 or GRMZM2G154344 or GRMZM2G059117 or GRMZM2G100872 or GRMZM2G059117 or GRMZM2G015844 or GRMZM2G059117 or GRMZM2G171628 or GRMZM2G059117 or GRMZM2G336839 or GRMZM2G059117 or GRMZM2G429727 or GRMZM2G059117 or GRMZM2G163233 or GRMZM2G059117 or GRMZM2G146292 or GRMZM2G059117 or GRMZM2G331417 or GRMZM2G059117 or GRMZM2G367206 or GRMZM2G059117 or GRMZM2G319022 or GRMZM2G059117 or GRMZM2G069458 or GRMZM2G059117 or GRMZM2G009638 or GRMZM2G059117 or GRMZM2G086869 or GRMZM2G059117 or GRMZM2G045550 or GRMZM2G059117 or GRMZM2G041456 or GRMZM2G059117 or GRMZM2G475897 or GRMZM2G059117 or ndhK or GRMZM2G059117 or GRMZM2G448389 or GRMZM2G059117 or GRMZM2G093855 or GRMZM2G059117 or GRMZM2G131575 or GRMZM2G078468 or GRMZM2G326945 or GRMZM2G078468 or GRMZM2G008232 or GRMZM2G078468 or GRMZM2G158131 or GRMZM2G078468 or GRMZM2G158766 or GRMZM2G078468 or GRMZM2G063271 or GRMZM2G078468 or GRMZM2G319074 or GRMZM2G078468 or atpI or GRMZM2G078468 or atpB or GRMZM2G078468 or atp4 or GRMZM2G078468 or GRMZM2G036685 or GRMZM2G078468 or GRMZM2G079777 or GRMZM2G078468 or GRMZM2G305757 or GRMZM2G078468 or GRMZM2G359735 or GRMZM2G078468 or vpp1 or GRMZM2G078468 or GRMZM2G066111 or GRMZM2G078468 or atpH or GRMZM2G078468 or GRMZM2G109418 or GRMZM2G078468 or GRMZM2G470035 or GRMZM2G078468 or GRMZM2G094497 or GRMZM2G078468 or sal1 or GRMZM2G078468 or GRMZM2G080423 or GRMZM2G078468 or GRMZM2G321725 or GRMZM2G078468 or GRMZM2G048375 or GRMZM2G078468 or GRMZM2G391833 or GRMZM2G078468 or GRMZM2G021331 or GRMZM2G078468 or GRMZM2G150367 or GRMZM2G078468 or GRMZM2G372709 or GRMZM2G078468 or AC194341.4_FGP002 or GRMZM2G078468 or GRMZM2G157758 or GRMZM2G078468 or GRMZM5G867882 or GRMZM2G078468 or GRMZM2G030167 or GRMZM2G078468 or GRMZM2G070807 or GRMZM2G078468 or GRMZM5G898887 or GRMZM2G078468 or GRMZM2G354621 or GRMZM2G078468 or GRMZM2G354615 or GRMZM2G078468 or GRMZM2G138220 or GRMZM2G078468 or GRMZM2G048907 or GRMZM2G078468 or GRMZM2G019999 or GRMZM2G078468 or GRMZM5G893252 or GRMZM2G078468 or atp6 or GRMZM2G078468 or GRMZM2G332102 or GRMZM2G078468 or GRMZM2G701024 or GRMZM2G078468 or GRMZM2G181151 or GRMZM2G078468 or GRMZM2G701207 or GRMZM2G078468 or GRMZM2G062854 or GRMZM2G078468 or GRMZM2G401040 or GRMZM2G078468 or GRMZM2G128877 or GRMZM2G078468 or GRMZM2G391831 or GRMZM2G078468 or GRMZM2G364172 or GRMZM2G078468 or GRMZM2G118558 or GRMZM2G078468 or GRMZM2G156068 or GRMZM2G078468 or GRMZM2G042380 or GRMZM2G078468 or GRMZM2G025171 or GRMZM2G078468 or GRMZM2G114052 or GRMZM2G078468 or GRMZM2G421857 or GRMZM2G078468 or GRMZM2G470307 or GRMZM2G078468 or GRMZM2G078839 or GRMZM2G078468 or GRMZM2G028774 or GRMZM2G078468 or GRMZM2G016068 or GRMZM2G078468 or GRMZM2G069229 or GRMZM2G078468 or GRMZM2G041275 or GRMZM2G078468 or GRMZM2G070360 or GRMZM2G078468 or GRMZM2G052088 or GRMZM2G078468 or

(continued) GRMZM2G042078 or GRMZM2G078468 or GRMZM2G143234 or GRMZM2G078468 or GRMZM2G143128 or GRMZM2G078468 or GRMZM2G011980 or GRMZM2G078468 or GRMZM2G449987 or GRMZM2G078468 or GRMZM2G021635 or GRMZM2G078468 or GRMZM2G154344 or GRMZM2G078468 or GRMZM2G100872 or GRMZM2G078468 or GRMZM2G015844 or GRMZM2G078468 or GRMZM2G171628 or GRMZM2G078468 or GRMZM2G336839 or GRMZM2G078468 or GRMZM2G429727 or GRMZM2G078468 or GRMZM2G163233 or GRMZM2G078468 or GRMZM2G146292 or GRMZM2G078468 or GRMZM2G331417 or GRMZM2G078468 or GRMZM2G367206 or GRMZM2G078468 or GRMZM2G319022 or GRMZM2G078468 or GRMZM2G069458 or GRMZM2G078468 or GRMZM2G009638 or GRMZM2G078468 or GRMZM2G086869 or GRMZM2G078468 or GRMZM2G045550 or GRMZM2G078468 or GRMZM2G041456 or GRMZM2G078468 or GRMZM2G475897 or GRMZM2G078468 or ndhK or GRMZM2G078468 or GRMZM2G448389 or GRMZM2G078468 or GRMZM2G093855 or GRMZM2G078468 or GRMZM2G131575 or GRMZM2G326945 or GRMZM2G008232 or GRMZM2G326945 or GRMZM2G158131 or GRMZM2G326945 or GRMZM2G158766 or GRMZM2G326945 or GRMZM2G063271 or GRMZM2G326945 or GRMZM2G319074 or GRMZM2G326945 or atpI or GRMZM2G326945

19. ATP diphosphate-lyase (cyclizing  3',5'-cyclic-AMP-forming)
   ATP => 3',5'-Cyclic AMP + Diphosphate  (cytosol)
   Genes: GRMZM2G096596 or GRMZM5G893343 or GRMZM2G096596 or GRMZM2G147430 or GRMZM2G096596 or GRMZM2G143804 or GRMZM5G893343 or GRMZM2G147430 or GRMZM5G893343 or GRMZM2G143804 or GRMZM2G147430 or GRMZM2G143804

20. adenosine 3',5'-phosphate 5'-nucleotidohydrolase
   H2O + 3',5'-Cyclic AMP <=> AMP  (cytosol)
   Genes: GRMZM2G404056 or GRMZM5G802566 or GRMZM2G404056 or GRMZM2G472187 or GRMZM2G404056 or GRMZM2G147727 or GRMZM5G802566 or GRMZM2G472187 or GRMZM5G802566 or GRMZM2G147727 or GRMZM2G472187 or GRMZM2G147727

21. ATP diphosphate-lyase (cyclizing  3',5'-cyclic-AMP-forming)
   ATP => 3',5'-Cyclic AMP + Diphosphate  (mitochondrion)
   Genes: GRMZM2G096596 or GRMZM5G893343 or GRMZM2G096596 or GRMZM2G147430 or GRMZM2G096596 or GRMZM2G143804 or GRMZM5G893343 or GRMZM2G147430 or GRMZM5G893343 or GRMZM2G143804 or GRMZM2G147430 or GRMZM2G143804

22. adenosine 3',5'-phosphate 5'-nucleotidohydrolase
   H2O + 3',5'-Cyclic AMP <=> AMP  (mitochondrion)
   Genes: GRMZM2G404056 or GRMZM5G802566 or GRMZM2G404056 or GRMZM2G472187 or GRMZM2G404056 or GRMZM2G147727 or GRMZM5G802566 or GRMZM2G472187 or GRMZM5G802566 or GRMZM2G147727 or GRMZM2G472187 or GRMZM2G147727

23. ATP diphosphate-lyase (cyclizing  3',5'-cyclic-AMP-forming)
   ATP => 3',5'-Cyclic AMP + Diphosphate  (compartment x)
   Genes: GRMZM2G096596 or GRMZM5G893343 or GRMZM2G096596 or GRMZM2G147430 or GRMZM2G096596 or GRMZM2G143804 or GRMZM5G893343 or GRMZM2G147430 or GRMZM5G893343 or GRMZM2G143804 or GRMZM2G147430 or GRMZM2G143804

24. adenosine 3',5'-phosphate 5'-nucleotidohydrolase
   H2O + 3',5'-Cyclic AMP <=> AMP  (compartment x)
   Genes: GRMZM2G404056 or GRMZM5G802566 or GRMZM2G404056 or GRMZM2G472187 or GRMZM2G404056 or GRMZM2G147727 or GRMZM5G802566 or GRMZM2G472187 or GRMZM5G802566 or GRMZM2G147727 or GRMZM2G472187 or GRMZM2G147727

25. ATP diphosphate-lyase (cyclizing  3',5'-cyclic-AMP-forming)
   ATP => 3',5'-Cyclic AMP + Diphosphate  (d)
   Genes: GRMZM2G096596 or GRMZM5G893343 or GRMZM2G096596 or GRMZM2G147430 or GRMZM2G096596 or GRMZM2G143804 or GRMZM5G893343 or GRMZM2G147430 or GRMZM5G893343 or GRMZM2G143804 or GRMZM2G147430 or GRMZM2G143804

26. adenosine 3',5'-phosphate 5'-nucleotidohydrolase
   H2O + 3',5'-Cyclic AMP <=> AMP  (d)
   Genes: GRMZM2G404056 or GRMZM5G802566 or GRMZM2G404056 or GRMZM2G472187 or GRMZM2G404056 or GRMZM2G147727 or GRMZM5G802566 or GRMZM2G472187 or GRMZM5G802566 or GRMZM2G147727 or GRMZM2G472187 or GRMZM2G147727

27. ADP phosphohydrolase
   H2O + ADP => Orthophosphate + AMP  (cytosol)
   Genes: GRMZM2G124209

28. ADP phosphohydrolase
   H2O + ADP => Orthophosphate + AMP  (mitochondrion)
   Genes: GRMZM2G124209

29. ADP phosphohydrolase
   H2O + ADP => Orthophosphate + AMP  (compartment p)
   Genes: GRMZM2G124209

30. ADP phosphohydrolase
   ADP + H2O => AMP + Orthophosphate  (endoplasmic reticulum)
   Genes: GRMZM2G124209

31. ADP phosphohydrolase
   H2O + ADP => AMP + Orthophosphate  (compartment x)
   Genes: GRMZM2G124209

32. ADP phosphohydrolase
   H2O + ADP => Orthophosphate + AMP  (d)
   Genes: GRMZM2G124209

33. ADP phosphohydrolase
   H2O + ADP => AMP + Orthophosphate  (nucleus)
   Genes: GRMZM2G124209

34. ADP phosphohydrolase
   H2O + ADP => Orthophosphate + AMP  (q)
   Genes: GRMZM2G124209

35. ADP phosphohydrolase
   H2O + ADP => AMP + Orthophosphate  (compartment s)
   Genes: GRMZM2G124209

36. ATP ADP phosphatransferase
   ADP [cytosol] + ATP [mitochondrion] <=> ATP [cytosol] + ADP [mitochondrion]
   Genes: GRMZM2G106099 or GRMZM2G013478

37. ATP ADP phosphatransferase
   ADP [cytosol] + ATP [compartment p] <=> ATP [cytosol] + ADP [compartment p]
   Genes: GRMZM2G106099 or GRMZM2G013478

38. ATP ADP phosphatransferase
   ADP [d] + ATP [nucleus] <=> ATP [d] + ADP [nucleus]
   Genes: GRMZM2G106099 or GRMZM2G013478

39. ATP ADP phosphatransferase
   ADP [d] + ATP [q] <=> ATP [d] + ADP [q]
   Genes: GRMZM2G106099 or GRMZM2G013478

40. ATP AMP phosphotransferase
   ATP + AMP <=> 2 ADP  (cytosol)
   Genes: GRMZM2G030628 or GRMZM2G086882

41. ATP AMP phosphotransferase
   ATP + AMP => 2 ADP  (compartment p)
   Genes: GRMZM2G030628 or GRMZM2G086882

42. ATP AMP phosphotransferase
   ATP + AMP <=> 2 ADP  (d)
   Genes: GRMZM2G030628 or GRMZM2G086882

43. ATP AMP phosphotransferase
   ATP + AMP => 2 ADP  (nucleus)
   Genes: GRMZM2G030628 or GRMZM2G086882

44. ATP AMP phosphotransferase
   ATP + AMP => 2 ADP  (q)
   Genes: GRMZM2G030628 or GRMZM2G086882

45. Urea amidohydrolase
   Urea + H2O => 2 Ammonia + CO2  (cytosol)
   Genes: GRMZM2G461569

46. Urea amidohydrolase
   Urea + H2O => 2 Ammonia + CO2  (d)
   Genes: GRMZM2G461569

47. Urea amidohydrolase
   H2O + Urea => CO2 + 2 Ammonia  (q)
   Genes: GRMZM2G461569

48. AMP aminohydrolase
   H2O + AMP => IMP + Ammonia  (cytosol)
   Genes: GRMZM2G134396

49. Inosine 5'-monophosphate phosphohydrolase
   H2O + IMP => Inosine + Orthophosphate  (cytosol)
   Genes: GRMZM2G102404 or GRMZM2G037379

50. IMP diphosphate phospho-D-ribosyltransferase
   Diphosphate + IMP <=> 5-Phospho-Alpha-D-Ribose 1-Diphosphate + Hypoxanthine  (cytosol)
   Genes: GRMZM2G089021

51. GMP diphosphate 5-phospho-alpha-D-ribosyltransferase
   Guanine + 5-Phospho-Alpha-D-Ribose 1-Diphosphate => Diphosphate + GMP  (cytosol)
   Genes: GRMZM2G089021

52. ATP GMP phosphotransferase
   GMP + ATP <=> ADP + GDP  (cytosol)
   Genes: GRMZM2G084463

53. Guanosine 5'-monophosphate phosphohydrolase
   H2O + GMP => Guanosine + Orthophosphate  (cytosol)
   Genes: GRMZM2G102404 or GRMZM2G037379

54. Guanosine ribohydrolase
   H2O + Guanosine => D-Ribose + Guanine  (cytosol)
   Genes: GRMZM2G104999

55. Guanine aminohydrolase
   H2O + Guanine => Xanthine + Ammonia  (cytosol)

56. xanthine NAD+ oxidoreductase
   H2O + NAD + Xanthine => Urate + H+ + NADH  (cytosol)
   Genes: GRMZM2G050984

57. Xanthosine orthophosphate ribosyltransferase
   Orthophosphate + Xanthosine <=> Alpha-D-Ribose 1-Phosphate + Xanthine  (cytosol)
   Genes: GRMZM2G085042

58. Adenosine phosphate alpha-D-ribosyltransferase
   Orthophosphate + Adenosine <=> Alpha-D-Ribose 1-Phosphate + Adenine  (cytosol)

59. 1-(5'-Phosphoribosyl)-5-amino-4-imidazolecarboxamide pyrophosphate phosphoribosyltransferase
   1-(5'-Phosphoribosyl)-5-Amino-4-Imidazolecarboxamide + Diphosphate <=> 5-Amino-4-Imidazolecarboxyamide + 5-Phospho-Alpha-D-Ribose 1-Diphosphate  (cytosol)
   Genes: GRMZM2G131907 or GRMZM2G179810 or GRMZM2G131907 or GRMZM2G170101 or GRMZM2G131907 or GRMZM2G089021 or GRMZM2G179810 or GRMZM2G170101 or GRMZM2G179810 or GRMZM2G089021 or GRMZM2G170101 or GRMZM2G089021

Subsystem: Purine metabolism